Lactobacillus taiwanensis strain 609h (Tjmoutinho/Lactobacillus): Naphthalene degradation
Organism: Lactobacillus taiwanensis
7 reactions and 4 genes.
The model file names no subsystems; reactions are grouped by the subsystem or pathway that their identifiers have in BiGG, VMH, KEGG or MetaCyc, so a group may be only a fragment of its pathway.

- H2O + NAD + 3-Methylsalicylaldehyde <-> NADH + 2 H+ + 3-Methylsalicylate in the cytosol. rxn04723 (EC 1.2.1.-), encoded by 508451_._6_._peg_._1049.
- NAD + (2-Naphthyl)methanol <-> NADH + H+ + 2-Naphthaldehyde in the cytosol. (2-naphthyl)methanol:NAD+ oxidoreductase (EC 1.1.1.1), encoded by 508451_._6_._peg_._365 or 508451_._6_._peg_._674 or 508451_._6_._peg_._700.
- H2O + NAD + 2-Naphthaldehyde <-> NADH + 2 H+ + 2-Naphthoic acid in the cytosol. rxn04737 (EC 1.2.1.-), encoded by 508451_._6_._peg_._1049.
- H2O + NAD + Salicylaldehyde <-> NADH + 2 H+ + SALC in the cytosol. salicylaldehyde:NAD+ oxidoreductase (EC 1.2.1.-, 1.2.1.65), encoded by 508451_._6_._peg_._1049.
- NAD + 1-Naphthalenemethanol <-> NADH + H+ + 1-Naphthaldehyde in the cytosol. 1-hydroxymethylnaphthalene:NAD+ oxidoreductase (EC 1.1.1.1), encoded by 508451_._6_._peg_._365 or 508451_._6_._peg_._674 or 508451_._6_._peg_._700.
- H2O + NAD + 1-Naphthaldehyde <-> NADH + 2 H+ + 1-Naphthoic acid in the cytosol. rxn04727 (EC 1.2.1.-), encoded by 508451_._6_._peg_._1049.
- H2O + NAD + 4-Hydroxymethylsalicylaldehyde <-> NADH + 2 H+ + 4-Hydroxymethylsalicylate in the cytosol. rxn04744 (EC 1.2.1.-), encoded by 508451_._6_._peg_._1049.